# Metabolic pathways - Streptomyces rectiverticillatus (part 8 of 9)
KEGG pathway srk01100
Organism: Streptomyces rectiverticillatus (Prokaryotes > Bacteria > Actinomycetota > Streptomyces)
The steps and any description are KEGG's general ones. This genome's genes are matched to them by orthology.

Further reactions:
  4-Hydroxybenzoate <=> 3,4-Dihydroxybenzoate. 4-Hydroxybenzoate + Oxygen + NADPH + H+ <=> 3,4-Dihydroxybenzoate + NADP+ + H2O (R01298, EC 1.14.13.2). Catalysed by p-hydroxybenzoate 3-monooxygenase: FGW37_25420.
  2-Polyprenyl-6-methoxy-1,4-benzoquinone <=> 2-Polyprenyl-3-methyl-6-methoxy-1,4-benzoquinone. 2-Polyprenyl-6-methoxy-1,4-benzoquinone + S-Adenosyl-L-methionine <=> 2-Polyprenyl-3-methyl-6-methoxy-1,4-benzoquinone + S-Adenosyl-L-homocysteine (R08774). Catalysed by demethylmenaquinone methyltransferase / 2-methoxy-6-polyprenyl-1,4-benzoquinol methylase: FGW37_14660.
  Links Ubiquinol and Ubiquinone. 2 Ubiquinol + Oxygen + 4 H+ <=> 2 Ubiquinone + 2 H2O + 4 H+ (R11325, EC 7.1.1.7). Catalysed by cytochrome bd ubiquinol oxidase subunit I: FGW37_16890; cytochrome bd ubiquinol oxidase subunit II: cydB (FGW37_16895).
  L-Homocysteine <=> L-Methionine. S-Methyl-L-methionine + L-Homocysteine <=> 2 L-Methionine (R11063, EC 2.1.1.10). Catalysed by homocysteine S-methyltransferase: mmuM (FGW37_25040).
  meso-2,6-Diaminoheptanedioate <=> UDP-N-acetylmuramoyl-L-alanyl-gamma-D-glutamyl-meso-2,6-diaminopimelate. ATP + UDP-N-acetylmuramoyl-L-alanyl-D-glutamate + meso-2,6-Diaminoheptanedioate <=> ADP + Orthophosphate + UDP-N-acetylmuramoyl-L-alanyl-gamma-D-glutamyl-meso-2,6-diaminopimelate (R02788, EC 6.3.2.13). Catalysed by UDP-N-acetylmuramoyl-L-alanyl-D-glutamate--2,6-diaminopimelate ligase: FGW37_08775.
  UDP-N-acetylmuramoyl-L-alanyl-gamma-D-glutamyl-meso-2,6-diaminopimelate <=> UDP-N-acetylmuramoyl-L-alanyl-D-glutamyl-6-carboxy-L-lysyl-D-alanyl-D-alanine. ATP + UDP-N-acetylmuramoyl-L-alanyl-gamma-D-glutamyl-meso-2,6-diaminopimelate + D-Alanyl-D-alanine <=> ADP + Orthophosphate + UDP-N-acetylmuramoyl-L-alanyl-D-glutamyl-6-carboxy-L-lysyl-D-alanyl-D-alanine (R04617, EC 6.3.2.10). Catalysed by UDP-N-acetylmuramoyl-tripeptide--D-alanyl-D-alanine ligase: murF (FGW37_08770).
  UDP-N-acetylmuramoyl-L-alanyl-D-glutamyl-6-carboxy-L-lysyl-D-alanyl-D-alanine <=> Undecaprenyl-diphospho-N-acetylmuramoyl-L-alanyl-D-glutamyl-meso-2,6-diaminopimeloyl-D-alanyl-D-alanine. UDP-N-acetylmuramoyl-L-alanyl-D-glutamyl-6-carboxy-L-lysyl-D-alanyl-D-alanine + di-trans,poly-cis-Undecaprenyl phosphate <=> UMP + Undecaprenyl-diphospho-N-acetylmuramoyl-L-alanyl-D-glutamyl-meso-2,6-diaminopimeloyl-D-alanyl-D-alanine (R05630, EC 2.7.8.13). Catalysed by phospho-N-acetylmuramoyl-pentapeptide-transferase: FGW37_08765.
  Undecaprenyl-diphospho-N-acetylmuramoyl-L-alanyl-D-glutamyl-meso-2,6-diaminopimeloyl-D-alanyl-D-alanine <=> Undecaprenyl-diphospho-N-acetylmuramoyl-(N-acetylglucosamine)-L-alanyl-D-glutamyl-meso-2,6-diaminopimeloyl-D-alanyl-D-alanine. Undecaprenyl-diphospho-N-acetylmuramoyl-L-alanyl-D-glutamyl-meso-2,6-diaminopimeloyl-D-alanyl-D-alanine + UDP-N-acetyl-alpha-D-glucosamine <=> Undecaprenyl-diphospho-N-acetylmuramoyl-(N-acetylglucosamine)-L-alanyl-D-glutamyl-meso-2,6-diaminopimeloyl-D-alanyl-D-alanine + UDP (R05032, EC 2.4.1.227). Catalysed by UDP-N-acetylglucosamine--N-acetylmuramyl-(pentapeptide) pyrophosphoryl-undecaprenol N-acetylglucosamine transferase: FGW37_02085, murG (FGW37_08750).
  Sucrose <=> D-Glucose + D-Fructose. Sucrose + H2O <=> D-Fructose + D-Glucose (R00801, EC 3.2.1.20). Catalysed by alpha-glucosidase: FGW37_04835, FGW37_09435.
  alpha,alpha-Trehalose <=> D-Glucose. alpha,alpha-Trehalose + Orthophosphate <=> D-Glucose + beta-D-Glucose 1-phosphate (R02727, EC 2.4.1.64). Catalysed by alpha,alpha-trehalose phosphorylase: FGW37_02720.
  UDP-glucose <=> alpha,alpha'-Trehalose 6-phosphate. UDP-glucose + alpha-D-Glucose 6-phosphate <=> UDP + alpha,alpha'-Trehalose 6-phosphate (R02737, EC 2.4.1.15). Catalysed by trehalose 6-phosphate synthase: FGW37_19370.
  alpha,alpha'-Trehalose 6-phosphate <=> alpha,alpha-Trehalose. alpha,alpha'-Trehalose 6-phosphate + H2O <=> alpha,alpha-Trehalose + Orthophosphate (R02778, EC 3.1.3.12). Catalysed by trehalose 6-phosphate phosphatase: otsB (FGW37_19360).
  Cellobiose <=> D-Glucose. Cellobiose + H2O <=> 2 D-Glucose (R00306, EC 3.2.1.21). Catalysed by beta-glucosidase: FGW37_11720.
  Cellulose <=> Cellodextrin. Cellulose + H2O <=> Cellulose + Cellodextrin (R11307, EC 3.2.1.4). Catalysed by endoglucanase: FGW37_11810.
  Cellodextrin <=> Cellobiose. Cellodextrin + (n-2) H2O <=> (n-2) D-Glucose + Cellobiose (R02887, EC 3.2.1.21). Catalysed by beta-glucosidase: FGW37_11720.
  Cellodextrin <=> Cellobiose (R11308, EC 3.2.1.4). Catalysed by endoglucanase: FGW37_11810.
  beta-D-Glucoside <=> D-Glucose. beta-D-Glucoside + H2O <=> D-Glucose + ROH (R03527, EC 3.2.1.21). Catalysed by beta-glucosidase: FGW37_11720.
  D-Glucuronolactone <=> D-Glucarate. D-Glucuronolactone + NAD+ + 2 H2O <=> D-Glucarate + NADH + H+ (R02957, EC 1.2.1.3). Catalysed by aldehyde dehydrogenase (NAD+): FGW37_06985, FGW37_09895, FGW37_18260, FGW37_20510, FGW37_32815.
  2,5-Dioxopentanoate <=> 2-Oxoglutarate. 2,5-Dioxopentanoate + NAD+ + H2O <=> 2-Oxoglutarate + NADH + H+ (R11768, EC 1.2.1.-). Catalysed by alpha-ketoglutaric semialdehyde dehydrogenase: FGW37_02010.
  O-Succinyl-L-homoserine <=> 2-Oxobutanoate. O-Succinyl-L-homoserine + H2O <=> 2-Oxobutanoate + Succinate + Ammonia (R00999, EC 2.5.1.48). Catalysed by cystathionine gamma-synthase: FGW37_20735.
  O-Succinyl-L-homoserine <=> L-Homocysteine. O-Succinyl-L-homoserine + Hydrogen sulfide <=> L-Homocysteine + Succinate (R01288, EC 2.5.1.48). Catalysed by cystathionine gamma-synthase: FGW37_20735.
  Indole-3-acetaldehyde <=> Indole-3-acetate. Indole-3-acetaldehyde + NAD+ + H2O <=> Indole-3-acetate + NADH + H+ (R02678, EC 1.2.1.3). Catalysed by aldehyde dehydrogenase (NAD+): FGW37_06985, FGW37_09895, FGW37_18260, FGW37_20510, FGW37_32815.
  (Indol-3-yl)acetamide <=> Indole-3-acetate. (Indol-3-yl)acetamide + H2O <=> Indole-3-acetate + Ammonia (R03096, EC 3.5.1.4, 3.5.1.-). Catalysed by amidase: FGW37_06995, FGW37_20300, FGW37_32285; indoleacetamide hydrolase: FGW37_26090.
  3,4-Dihydroxy-L-phenylalanine <=> L-Tyrosine. L-Tyrosine + Hydrogen peroxide <=> 3,4-Dihydroxy-L-phenylalanine + H2O (R12611, EC 1.11.2.6). Catalysed by L-tyrosine peroxygenase: FGW37_26110.
  L-Formylkynurenine <=> Formylanthranilate. L-Formylkynurenine + H2O <=> Formylanthranilate + L-Alanine (R03936, EC 3.7.1.3). Catalysed by kynureninase: kynU.
  Anthranilate <=> L-Kynurenine. L-Kynurenine + H2O <=> Anthranilate + L-Alanine (R00987, EC 3.7.1.3). Catalysed by kynureninase: kynU.
  2-Aminophenol <=> 2-Aminophenoxazin-3-one. 4 2-Aminophenol + 3 Oxygen <=> 2 2-Aminophenoxazin-3-one + 6 H2O (R00074, EC 1.10.3.4). Catalysed by o-aminophenol oxidase: FGW37_10820.
  3-Hydroxyanthranilate <=> Cinnavalininate. 2 3-Hydroxyanthranilate + 4 Oxygen <=> Cinnavalininate + 2 Superoxide + 2 Hydrogen peroxide + 2 H+ (R02670, EC 1.11.1.21, 1.11.1.6). Catalysed by catalase: FGW37_21050, FGW37_21805, FGW37_28425, FGW37_32390; catalase-peroxidase: katG.
  Nicotinate D-ribonucleotide <=> Nicotinate. Nicotinate D-ribonucleotide + Diphosphate + ADP + Orthophosphate <=> Nicotinate + 5-Phospho-alpha-D-ribose 1-diphosphate + ATP + H2O + H+ (R01724, EC 6.3.4.21). Catalysed by nicotinate phosphoribosyltransferase: FGW37_12030.
  Nicotinate <=> Nicotinamide. Nicotinamide + H2O <=> Nicotinate + Ammonia (R01268, EC 3.5.1.19). Catalysed by nicotinamidase/pyrazinamidase: FGW37_12035.
  Nicotinate D-ribonucleotide <=> Deamino-NAD+. Deamino-NAD+ + H2O <=> AMP + Nicotinate D-ribonucleotide (R03004, EC 3.6.1.22). Catalysed by NAD+ diphosphatase: nudC (FGW37_21680).
  Nicotinate D-ribonucleotide <=> Nicotinate D-ribonucleoside. Nicotinate D-ribonucleotide + H2O <=> Nicotinate D-ribonucleoside + Orthophosphate (R03346, EC 3.1.3.5). Catalysed by 5'-nucleotidase: FGW37_19020; 5'-nucleotidase: FGW37_11825.
  Nicotinate D-ribonucleoside <=> Nicotinate. Nicotinate D-ribonucleoside + Orthophosphate <=> Nicotinate + alpha-D-Ribose 1-phosphate + H+ (R02295, EC 2.4.2.1). Catalysed by purine-nucleoside phosphorylase: FGW37_20530.
  NAD+ <=> NADP+. ATP + NAD+ <=> ADP + NADP+ (R00104, EC 2.7.1.23). Catalysed by NAD+ kinase: FGW37_07465.
  dGDP <=> dGTP. dGTP + Pyruvate <=> dGDP + Phosphoenolpyruvate (R01858, EC 2.7.1.40). Catalysed by pyruvate kinase: pyk.
  dGDP <=> dGMP. ATP + dGMP <=> ADP + dGDP (R02090, EC 2.7.4.8). Catalysed by guanylate kinase: FGW37_05895.
  dCDP <=> dCMP. ATP + dCMP <=> ADP + dCDP (R01665, EC 2.7.4.25). Catalysed by CMP/dCMP kinase: FGW37_07360.
  Links Enzyme N6-(lipoyl)lysine + 4-Methyl-2-oxopentanoate and [Dihydrolipoyllysine-residue (2-methylpropanoyl)transferase] S-(3-methylbutanoyl)dihydrolipoyllysine. 4-Methyl-2-oxopentanoate + Enzyme N6-(lipoyl)lysine <=> [Dihydrolipoyllysine-residue (2-methylpropanoyl)transferase] S-(3-methylbutanoyl)dihydrolipoyllysine + CO2 (R01702, EC 1.2.4.4). Catalysed by 2-oxoisovalerate dehydrogenase E1 component subunit alpha: pdhA; 2-oxoisovalerate dehydrogenase E1 component subunit beta: FGW37_16010, FGW37_16080.
  L-Alanine <=> Pyruvate. L-Alanine + NAD+ + H2O <=> Pyruvate + Ammonia + NADH + H+ (R00396, EC 1.4.1.1). Catalysed by alanine dehydrogenase: ald (FGW37_07405).
  L-Alanine <=> D-Alanine (R00401, EC 5.1.1.1). Catalysed by alanine racemase: FGW37_14005.
  L-Citrulline <=> L-Arginine. L-Arginine + H2O <=> L-Citrulline + Ammonia (R00552, EC 3.5.3.6). Catalysed by arginine deiminase: FGW37_25105.
  N(omega)-Hydroxyarginine <=> Nitric oxide. 2 N(omega)-Hydroxyarginine + Reduced flavodoxin + 2 Oxygen <=> 2 L-Citrulline + 2 Nitric oxide + Oxidized flavodoxin + 2 H2O (R11713, EC 1.14.14.47). Catalysed by nitric-oxide synthase, bacterial: FGW37_30405.
  4-Guanidinobutanamide <=> 4-Guanidinobutanoate. 4-Guanidinobutanamide + H2O <=> 4-Guanidinobutanoate + Ammonia (R03180, EC 3.5.1.4). Catalysed by amidase: FGW37_06995, FGW37_20300, FGW37_32285.
  4-Guanidinobutanoate <=> 4-Aminobutanoate. L-Arginine + 4-Aminobutanoate <=> L-Ornithine + 4-Guanidinobutanoate (R01989, EC 2.1.4.1). Catalysed by glycine amidinotransferase: FGW37_09925, FGW37_30380.
  L-Arginine <=> D-Arginine (R00567, EC 5.1.1.10). Catalysed by amino-acid racemase: FGW37_01165.
  D-Arginine <=> 5-Guanidino-2-oxopentanoate. D-Arginine + H2O + Oxygen <=> 5-Guanidino-2-oxopentanoate + Ammonia + Hydrogen peroxide (R02923, EC 1.4.3.3). Catalysed by D-amino-acid oxidase: FGW37_02445.
  L-Arginine <=> N(omega)-Hydroxyarginine. 2 L-Arginine + 2 Reduced flavodoxin + 2 Oxygen <=> 2 N(omega)-Hydroxyarginine + 2 Oxidized flavodoxin + 2 H2O (R11712, EC 1.14.14.47). Catalysed by nitric-oxide synthase, bacterial: FGW37_30405.
  L-Citrulline <=> L-Arginine. 2 L-Arginine + 3 Reduced flavodoxin + 4 Oxygen <=> 2 L-Citrulline + 2 Nitric oxide + 3 Oxidized flavodoxin + 4 H2O (R11711, EC 1.14.14.47). Catalysed by nitric-oxide synthase, bacterial: FGW37_30405.
  Indole <=> L-Tryptophan. L-Serine + Indole <=> L-Tryptophan + H2O (R00674, EC 4.2.1.20). Catalysed by tryptophan synthase alpha chain: FGW37_08505; tryptophan synthase beta chain: trpB.
  Pyridoxal phosphate <=> Pyridoxamine phosphate. Pyridoxamine phosphate + H2O + Oxygen <=> Pyridoxal phosphate + Ammonia + Hydrogen peroxide (R00277, EC 1.4.3.5). Catalysed by pyridoxamine 5'-phosphate oxidase: FGW37_13765, pdxH.
  D-Gluconic acid <=> 6-Phospho-D-gluconate. ATP + D-Gluconic acid <=> ADP + 6-Phospho-D-gluconate (R01737, EC 2.7.1.12). Catalysed by gluconokinase: FGW37_20335.
  O-Phospho-L-serine <=> L-Cysteine. O-Phospho-L-serine + Hydrogen sulfide <=> L-Cysteine + Orthophosphate (R07274, EC 2.5.1.47). Catalysed by cysteine synthase: FGW37_17550.
  O-Phospho-L-serine <=> S-Sulfo-L-cysteine. O-Phospho-L-serine + Thiosulfate <=> S-Sulfo-L-cysteine + Orthophosphate (R12092, EC 2.8.5.1). Catalysed by S-sulfo-L-cysteine synthase (3-phospho-L-serine-dependent): FGW37_29235.
  3-Hydroxy-9,10-secoandrosta-1,3,5(10)-triene-9,17-dione <=> 3,4-Dihydroxy-9,10-secoandrosta-1,3,5(10)-triene-9,17-dione. 3-Hydroxy-9,10-secoandrosta-1,3,5(10)-triene-9,17-dione + Reduced FMN + Oxygen <=> 3,4-Dihydroxy-9,10-secoandrosta-1,3,5(10)-triene-9,17-dione + FMN + H2O (R09819, EC 1.14.14.12). Catalysed by 3-hydroxy-9,10-secoandrosta-1,3,5(10)-triene-9,17-dione monooxygenase reductase component: FGW37_13785.
  3-[(3aS,4S,7aS)-7a-Methyl-1,5-dioxo-octahydro-1H-inden-4-yl]propanoate <=> 3-[(3aS,4S,7aS)-7a-Methyl-1,5-dioxo-octahydro-1H-inden-4-yl]propanoyl-CoA. ATP + 3-[(3aS,4S,7aS)-7a-Methyl-1,5-dioxo-octahydro-1H-inden-4-yl]propanoate + CoA <=> AMP + Diphosphate + 3-[(3aS,4S,7aS)-7a-Methyl-1,5-dioxo-octahydro-1H-inden-4-yl]propanoyl-CoA (R10769, EC 6.2.1.41). Catalysed by HIP---CoA ligase: FGW37_13720.
  Thymine <=> Thymidine. Thymidine + Orthophosphate <=> Thymine + 2-Deoxy-D-ribose 1-phosphate (R01570, EC 2.4.2.4). Catalysed by thymidine phosphorylase: FGW37_20425.
  Thymidine <=> dTMP. ATP + Thymidine <=> ADP + dTMP (R01567, EC 2.7.1.21). Catalysed by thymidine kinase: FGW37_24600.
  dTTP <=> dTMP. dTTP + H2O <=> dTMP + Diphosphate (R11323, EC 3.6.1.-). Catalysed by nucleoside triphosphate pyrophosphatase: FGW37_20605.
  Thymidine <=> dTMP. dTMP + H2O <=> Thymidine + Orthophosphate (R01569, EC 3.1.3.5). Catalysed by 5'-nucleotidase: FGW37_19020; 5'-nucleotidase: FGW37_11825.
  7,8-Diaminononanoate <=> 8-Amino-7-(carboxyamino)nonanoate. 7,8-Diaminononanoate + CO2 <=> 8-Amino-7-(carboxyamino)nonanoate (R12933, EC 6.3.3.3). Catalysed by dethiobiotin synthetase: bioD.
  3-Hydroxypimeloyl-CoA <=> 3-Oxopimeloyl-CoA. 3-Hydroxypimeloyl-CoA + NAD+ <=> 3-Oxopimeloyl-CoA + NADH + H+ (R05305, EC 1.1.1.35). Catalysed by 3-hydroxyacyl-CoA dehydrogenase / enoyl-CoA hydratase / 3-hydroxybutyryl-CoA epimerase: FGW37_26950.
  3-Oxopimeloyl-CoA <=> Glutaryl-CoA. 3-Oxopimeloyl-CoA + CoA <=> Glutaryl-CoA + Acetyl-CoA (R05586, EC 2.3.1.16). Catalysed by acetyl-CoA acyltransferase: FGW37_09965, FGW37_25350, FGW37_28050.
  Biotin <=> Biotinyl-5'-AMP. ATP + Biotin <=> Diphosphate + Biotinyl-5'-AMP (R01074, EC 6.3.4.15). Catalysed by BirA family transcriptional regulator, biotin operon repressor / biotin---[acetyl-CoA-carboxylase] ligase: FGW37_20630.
  Biotinyl-5'-AMP <=> Holo-[carboxylase]. Biotinyl-5'-AMP + Apo-[carboxylase] <=> AMP + Holo-[carboxylase] (R05145, EC 6.3.4.15). Catalysed by BirA family transcriptional regulator, biotin operon repressor / biotin---[acetyl-CoA-carboxylase] ligase: FGW37_20630.
  Urea <=> HCO3-. Urea + 2 H2O <=> HCO3- + 2 Ammonia (R13420, EC 3.5.1.5). Catalysed by urease subunit alpha: FGW37_04005; urease subunit beta: FGW37_04010; urease subunit gamma: FGW37_04015.
  HCO3- <=> CO2. HCO3- + H+ <=> CO2 + H2O (R10092, EC 4.2.1.1). Catalysed by carbonic anhydrase: FGW37_02870, FGW37_08795, FGW37_17945, FGW37_21915, FGW37_32335.
  alpha-Maltose 1-phosphate <=> Amylose. alpha-Maltose 1-phosphate + Amylose(n) <=> Orthophosphate + Amylose(n+2) (R09994, EC 2.4.99.16). Catalysed by starch synthase (maltosyl-transferring): FGW37_22965.
  Starch <=> Dextrin. Starch <=> Dextrin + Maltose (R02112, EC 3.2.1.1). Catalysed by alpha-amylase: FGW37_09415; maltose alpha-D-glucosyltransferase / alpha-amylase: treS (FGW37_22960).
  Maltodextrin <=> Maltose. Maltodextrin + H2O <=> Maltose (R11262, EC 3.2.1.1). Catalysed by alpha-amylase: FGW37_09415; maltose alpha-D-glucosyltransferase / alpha-amylase: treS.
  Maltose <=> D-Glucose. Maltose + H2O <=> 2 D-Glucose (R00028, EC 3.2.1.20). Catalysed by alpha-glucosidase: FGW37_04835, FGW37_09435.
  Maltose <=> alpha,alpha-Trehalose (R01557, EC 5.4.99.16). Catalysed by maltose alpha-D-glucosyltransferase / alpha-amylase: treS.
  Maltose <=> D-Glucose. Amylose + n D-Glucose <=> n Maltose (R05196, EC 2.4.1.25). Catalysed by 4-alpha-glucanotransferase: malQ.
  4a-Hydroxytetrahydrobiopterin <=> Dihydrobiopterin. 4a-Hydroxytetrahydrobiopterin <=> Dihydrobiopterin + H2O (R04734, EC 4.2.1.96). Catalysed by 4a-hydroxytetrahydrobiopterin dehydratase: FGW37_26670.
  Naringenin <=> Naringenin 7-O-beta-D-glucoside. Naringenin 7-O-beta-D-glucoside + H2O <=> Naringenin + beta-D-Glucose (R13081, EC 3.2.1.21). Catalysed by beta-glucosidase: FGW37_11720.
  L-2,4-Diaminobutanoate <=> 1,3-Diaminopropane. L-2,4-Diaminobutanoate <=> 1,3-Diaminopropane + CO2 (R07650, EC 4.1.1.86). Catalysed by L-2,4-diaminobutyrate decarboxylase: FGW37_08385.
  Ectoine <=> 5-Hydroxyectoine. Ectoine + 2-Oxoglutarate + Oxygen <=> 5-Hydroxyectoine + Succinate + CO2 (R08050, EC 1.14.11.55). Catalysed by ectoine hydroxylase: thpD (FGW37_07925).
  (S)-4-Hydroxymandelonitrile <=> Dhurrin. Dhurrin + H2O <=> (S)-4-Hydroxymandelonitrile + beta-D-Glucose (R10035, EC 3.2.1.21). Catalysed by beta-glucosidase: FGW37_11720.
  3-Dehydrosphinganine <=> Oxidized ceramide. 3-Dehydrosphinganine + Acyl-CoA <=> Oxidized ceramide + CoA (R13552, EC 2.3.1.-). Catalysed by bacterial ceramide synthase: FGW37_31640.
  Galactosylceramide <=> GM4. Galactosylceramide + N-Acetylneuraminate <=> GM4 + H2O (R04018, EC 3.2.1.18). Catalysed by sialidase-1: FGW37_26700.
  Reduced FMN <=> FMN. Reduced FMN + NADP+ <=> FMN + NADPH + H+ (R05706, EC 1.5.1.38). Catalysed by FMN reductase: ssuE.
  Reduced FMN <=> Prenylated FMNH2. Dimethylallyl phosphate + Reduced FMN <=> Prenylated FMNH2 + Orthophosphate (R11225, EC 2.5.1.129). Catalysed by flavin prenyltransferase: FGW37_14735.
  S-(Hydroxymethyl)glutathione <=> S-Formylglutathione. S-(Hydroxymethyl)glutathione + NAD+ <=> S-Formylglutathione + NADH + H+ (R06983, EC 1.1.1.284). Catalysed by S-(hydroxymethyl)glutathione dehydrogenase / alcohol dehydrogenase: FGW37_06980, FGW37_09760.
  (GalNAc)2 (GlcA)1 (S)2 <=> DWA-2. G12336 + H2O <=> DWA-2 + N-Acetylgalactosamine 4-sulfate (R07825, EC 3.2.1.35). Catalysed by hyaluronoglucosaminidase: FGW37_11200.
  D-Galacturonate <=> D-Galactaro-1,5-lactone. D-Galacturonate + NAD+ <=> D-Galactaro-1,5-lactone + NADH + H+ (R10841, EC 1.1.1.203). Catalysed by uronate dehydrogenase: FGW37_07955.
  5-Oxoproline <=> L-Glutamate. ATP + 5-Oxoproline + 2 H2O <=> ADP + Orthophosphate + L-Glutamate (R00251, EC 3.5.2.9). Catalysed by 5-oxoprolinase (ATP-hydrolysing) subunit A: FGW37_04920.
  Streptomycin 6-phosphate <=> Streptomycin. Streptomycin 6-phosphate + H2O <=> Streptomycin + Orthophosphate (R02228, EC 3.1.3.39). Catalysed by streptomycin-6-phosphatase: FGW37_22050.
  Propanoate <=> Propanoyl-CoA. ATP + Propanoate + CoA <=> ADP + Orthophosphate + Propanoyl-CoA (R00920, EC 6.2.1.13). Catalysed by acetate---CoA ligase (ADP-forming): FGW37_02230, FGW37_13775.
  Propanoate <=> Propanoyl-CoA. ATP + Propanoate + CoA <=> AMP + Diphosphate + Propanoyl-CoA (R00925, EC 6.2.1.1). Catalysed by acetyl-CoA synthetase: acs, FGW37_25845.
  Propanoate <=> Propanoyl phosphate. ATP + Propanoate <=> ADP + Propanoyl phosphate (R01353, EC 2.7.2.1). Catalysed by acetate kinase: FGW37_22835.
  D-Tagatose 6-phosphate <=> D-Tagatose 1,6-bisphosphate. D-Tagatose 6-phosphate + ATP <=> D-Tagatose 1,6-bisphosphate + ADP (R03236, EC 2.7.1.11). Catalysed by ATP-dependent phosphofructokinase / diphosphate-dependent phosphofructokinase: FGW37_03960, FGW37_08915, FGW37_22845.
  myo-Inositol 4-phosphate <=> myo-Inositol. myo-Inositol 4-phosphate + H2O <=> myo-Inositol + Orthophosphate (R01186, EC 3.1.3.25). Catalysed by myo-inositol-1(or 4)-monophosphatase: FGW37_24640, FGW37_32750.
  Glycerone <=> Glycerone phosphate. Phosphoenolpyruvate + Glycerone <=> Pyruvate + Glycerone phosphate (R01012, EC 2.7.1.121). Catalysed by phosphoenolpyruvate---glycerone phosphotransferase subunit DhaK: dhaK (FGW37_29820).
  Agmatine <=> N-Carbamoylputrescine. Agmatine + H2O <=> N-Carbamoylputrescine + Ammonia (R01416, EC 3.5.3.12). Catalysed by agmatine deiminase: FGW37_08000.
  4-Aminobutyraldehyde <=> 4-Aminobutanoate. 4-Aminobutyraldehyde + NADP+ + H2O <=> 4-Aminobutanoate + NADPH + H+ (R01986, EC 1.2.1.3). Catalysed by aldehyde dehydrogenase (NAD+): FGW37_06985, FGW37_09895, FGW37_18260, FGW37_20510, FGW37_32815.
  4-Aminobutyraldehyde <=> 4-Aminobutanoate. 4-Aminobutyraldehyde + NAD+ + H2O <=> 4-Aminobutanoate + NADH + H+ (R02549, EC 1.2.1.3). Catalysed by aldehyde dehydrogenase (NAD+): FGW37_06985, FGW37_09895, FGW37_18260, FGW37_20510, FGW37_32815.
  3,4-Dihydroxymandelaldehyde <=> 3,4-Dihydroxyphenylethyleneglycol. 3,4-Dihydroxyphenylethyleneglycol + NAD+ <=> 3,4-Dihydroxymandelaldehyde + NADH + H+ (R04880, EC 1.1.1.1). Catalysed by S-(hydroxymethyl)glutathione dehydrogenase / alcohol dehydrogenase: FGW37_06980, FGW37_09760; alcohol dehydrogenase, propanol-preferring: FGW37_31115.
  Creatinine <=> N-Methylhydantoin. Creatinine + H2O <=> N-Methylhydantoin + Ammonia (R02922, EC 3.5.4.21). Catalysed by cytosine/creatinine deaminase: FGW37_14395.
  L-Glutamate 5-semialdehyde <=> L-Glutamate. L-Glutamate 5-semialdehyde + NAD+ + H2O <=> L-Glutamate + NADH + H+ (R00245, EC 1.2.1.88). Catalysed by 1-pyrroline-5-carboxylate dehydrogenase: pruA.
  sn-Glycerol 3-phosphate <=> Glycerol. sn-Glycerol 3-phosphate + H2O <=> Glycerol + Orthophosphate (R00841, EC 3.1.3.21). Catalysed by glycerol-1-phosphatase: FGW37_07510.
  sn-Glycerol 3-phosphate <=> Glycerone phosphate. sn-Glycerol 3-phosphate + NAD+ <=> Glycerone phosphate + NADH + H+ (R00842, EC 1.1.1.94). Catalysed by glycerol-3-phosphate dehydrogenase (NAD(P)+): FGW37_23505.
  sn-Glycerol 3-phosphate <=> Glycerone phosphate. sn-Glycerol 3-phosphate + NADP+ <=> Glycerone phosphate + NADPH + H+ (R00844, EC 1.1.1.94). Catalysed by glycerol-3-phosphate dehydrogenase (NAD(P)+): FGW37_23505.
  sn-Glycerol 3-phosphate <=> Glycerol. ATP + Glycerol <=> ADP + sn-Glycerol 3-phosphate (R00847, EC 2.7.1.30). Catalysed by glycerol kinase: glpK (FGW37_04845), glpK (FGW37_06790).
  sn-Glycerol 3-phosphate <=> Glycerone phosphate. sn-Glycerol 3-phosphate + FAD <=> Glycerone phosphate + FADH2 (R00848, EC 1.1.5.3). Catalysed by glycerol-3-phosphate dehydrogenase: FGW37_06785, FGW37_13865.
  1,2-Diacyl-sn-glycerol <=> Phosphatidate. ATP + 1,2-Diacyl-sn-glycerol <=> ADP + Phosphatidate (R02240, EC 2.7.1.107). Catalysed by diacylglycerol kinase (ATP): FGW37_06640.
  1,2-Diacyl-sn-glycerol <=> 3-D-Glucosyl-1,2-diacylglycerol. UDP-glucose + 1,2-Diacyl-sn-glycerol <=> UDP + 3-D-Glucosyl-1,2-diacylglycerol (R02689, EC 2.4.1.336). Catalysed by 1,2-diacylglycerol 3-beta-glucosyltransferase: FGW37_01455, FGW37_08465, FGW37_10980.
  N-Acetyl-D-glucosamine 6-phosphate <=> D-Glucosamine 6-phosphate. N-Acetyl-D-glucosamine 6-phosphate + H2O <=> D-Glucosamine 6-phosphate + Acetate (R02059, EC 3.5.1.25). Catalysed by N-acetylglucosamine-6-phosphate deacetylase: nagA (FGW37_19330).
  N-Acetyl-D-glucosamine 6-phosphate <=> N-Acetylmuramic acid 6-phosphate. (R)-Lactate + N-Acetyl-D-glucosamine 6-phosphate <=> N-Acetylmuramic acid 6-phosphate + H2O (R08555, EC 4.2.1.126). Catalysed by N-acetylmuramic acid 6-phosphate etherase: murQ (FGW37_19405).
  cis-4-Hydroxy-D-proline <=> 1-Pyrroline-4-hydroxy-2-carboxylate. cis-4-Hydroxy-D-proline + Oxygen <=> 1-Pyrroline-4-hydroxy-2-carboxylate + Hydrogen peroxide (R04221, EC 1.4.3.3). Catalysed by D-amino-acid oxidase: FGW37_02445.
  3-(Methylthio)propanoate <=> 1,2-Dihydroxy-5-(methylthio)pent-1-en-3-one. 1,2-Dihydroxy-5-(methylthio)pent-1-en-3-one + Oxygen <=> 3-(Methylthio)propanoate + Formate + CO (R07363, EC 1.13.11.53). Catalysed by 1,2-dihydroxy-3-keto-5-methylthiopentene dioxygenase: FGW37_27350.
  Globotriaosylceramide <=> Globoside. H2O + Globoside <=> N-Acetyl-D-galactosamine + Globotriaosylceramide (R05963, EC 3.2.1.52). Catalysed by hexosaminidase: FGW37_11620, FGW37_12235, FGW37_20240.
  GM3 <=> GM2. GM2 + H2O <=> GM3 + N-Acetyl-D-galactosamine (R06004, EC 3.2.1.52). Catalysed by hexosaminidase: FGW37_11620, FGW37_12235, FGW37_20240.
  CDP-diacylglycerol <=> Phosphatidylglycerophosphate. CDP-diacylglycerol + sn-Glycerol 3-phosphate <=> CMP + Phosphatidylglycerophosphate (R01801, EC 2.7.8.5). Catalysed by CDP-diacylglycerol---glycerol-3-phosphate 3-phosphatidyltransferase: pgsA (FGW37_24195).
  CDP-diacylglycerol + Phosphatidylglycerol <=> Cardiolipin. Phosphatidylglycerol + CDP-diacylglycerol <=> Cardiolipin + CMP (R02030, EC 2.7.8.41). Catalysed by cardiolipin synthase (CMP-forming): FGW37_04785.
  D-Glucose 6-phosphate <=> D-Glucose. ATP + D-Glucose <=> ADP + D-Glucose 6-phosphate (R00299, EC 2.7.1.2). Catalysed by glucokinase: FGW37_08950, FGW37_19335, FGW37_26005, FGW37_28605, FGW37_31160.
  D-Glucose 6-phosphate <=> D-Fructose 6-phosphate (R00771, EC 5.3.1.9). Catalysed by glucose-6-phosphate isomerase: FGW37_08100.
  D-Glucose 6-phosphate <=> 1D-myo-Inositol 3-phosphate (R07324, EC 5.5.1.4). Catalysed by myo-inositol-1-phosphate synthase: FGW37_16690.
  D-Ornithine <=> 5-Amino-2-oxopentanoic acid. D-Ornithine + H2O + Oxygen <=> 5-Amino-2-oxopentanoic acid + Ammonia + Hydrogen peroxide (R02457, EC 1.4.3.3). Catalysed by D-amino-acid oxidase: FGW37_02445.
  D-Ornithine <=> D-Arginine. D-Arginine + H2O <=> D-Ornithine + Urea (R02458, EC 3.5.3.10). Catalysed by guanidinobutyrase / D-arginase: speB (FGW37_11570).
  Lactosylceramide sulfate <=> Gangliotriaosylceramide-II3 sulfate. Gangliotriaosylceramide-II3 sulfate + H2O <=> Lactosylceramide sulfate + N-Acetyl-D-galactosamine (R12963, EC 3.2.1.52). Catalysed by hexosaminidase: FGW37_11620, FGW37_12235, FGW37_20240.
  Glutathione <=> Cys-Gly. Glutathione + H2O <=> Cys-Gly + L-Glutamate (R00494, EC 3.4.19.13). Catalysed by gamma-glutamyltranspeptidase / glutathione hydrolase: ggt (FGW37_26295), FGW37_26345.
  Cys-Gly <=> Glycine + L-Cysteine. Cys-Gly + H2O <=> L-Cysteine + Glycine (R00899, EC 3.4.11.1, 3.4.11.2). Catalysed by leucyl aminopeptidase: FGW37_09180; aminopeptidase N: pepN (FGW37_08395), pepN (FGW37_11140), pepN (FGW37_11175).
  Glutathione <=> (5-L-Glutamyl)-L-amino acid. Glutathione + L-Amino acid <=> Cys-Gly + (5-L-Glutamyl)-L-amino acid (R01262, EC 2.3.2.2). Catalysed by gamma-glutamyltranspeptidase / glutathione hydrolase: ggt, FGW37_26345.
  R-S-Glutathione <=> R-S-Cysteinylglycine. R-S-Glutathione + H2O <=> R-S-Cysteinylglycine + L-Glutamate (R03916, EC 2.3.2.2). Catalysed by gamma-glutamyltranspeptidase / glutathione hydrolase: ggt, FGW37_26345.
  R-S-Cysteinylglycine <=> S-Substituted L-cysteine. R-S-Cysteinylglycine + H2O <=> S-Substituted L-cysteine + Glycine (R04951, EC 3.4.11.1, 3.4.11.2). Catalysed by leucyl aminopeptidase: FGW37_09180; aminopeptidase N: pepN.
  Glutathione disulfide <=> Glutathione. Hydrogen peroxide + 2 Glutathione <=> Glutathione disulfide + 2 H2O (R00274, EC 1.11.1.9). Catalysed by glutathione peroxidase: FGW37_32070.
  L-Fuculose 1-phosphate <=> Glycerone phosphate. L-Fuculose 1-phosphate <=> Glycerone phosphate + (S)-Lactaldehyde (R02262, EC 4.1.2.17). Catalysed by L-fuculose-phosphate aldolase: FGW37_07845.
  Nitroalkane <=> Nitrite. Ethylnitronate + Oxygen + Reduced FMN <=> Acetaldehyde + Nitrite + FMN + H2O (R00025, EC 1.13.12.16). Catalysed by nitronate monooxygenase: FGW37_10720.
  Peptide <=> L-Proline. Peptide + H2O <=> L-Proline + Peptide (R00135, EC 3.4.11.5). Catalysed by proline iminopeptidase: pip (FGW37_02885), FGW37_12140.
  4-Hydroxy-2-oxoglutarate <=> Glyoxylate. 4-Hydroxy-2-oxoglutarate <=> Pyruvate + Glyoxylate (R00470, EC 4.1.3.42). Catalysed by 2-dehydro-3-deoxyphosphogluconate aldolase / (4S)-4-hydroxy-2-oxoglutarate aldolase: eda.
  L-Asparagine <=> L-Aspartate. L-Asparagine + H2O <=> L-Aspartate + Ammonia (R00485, EC 3.5.1.1). Catalysed by L-asparaginase: FGW37_28905; L-asparaginase / beta-aspartyl-peptidase: FGW37_03855.
  L-Asparagine <=> L-Aspartate. ATP + L-Aspartate + L-Glutamine + H2O <=> AMP + Diphosphate + L-Asparagine + L-Glutamate (R00578, EC 6.3.5.4). Catalysed by asparagine synthase (glutamine-hydrolysing): asnB (FGW37_03260), asnB (FGW37_07115), FGW37_17395, FGW37_18205, asnB (FGW37_29480).
  ITP <=> IMP. ITP + H2O <=> IMP + Diphosphate (R00720, EC 3.6.1.66). Catalysed by XTP/dITP diphosphohydrolase: rdgB.
  ITP <=> IDP. ATP + IDP <=> ADP + ITP (R00722, EC 2.7.4.6). Catalysed by nucleoside-diphosphate kinase: FGW37_10950.
  Ethanol <=> Acetaldehyde. Ethanol + NADP+ <=> Acetaldehyde + NADPH + H+ (R00746, EC 1.1.1.2). Catalysed by alcohol dehydrogenase (NADP+): FGW37_30865.
  Ethanol <=> Acetaldehyde. Ethanol + NAD+ <=> Acetaldehyde + NADH + H+ (R00754, EC 1.1.1.1). Catalysed by S-(hydroxymethyl)glutathione dehydrogenase / alcohol dehydrogenase: FGW37_06980, FGW37_09760; alcohol dehydrogenase, propanol-preferring: FGW37_31115.
  Dolichyl phosphate D-mannose <=> GDP-mannose + Dolichyl phosphate. GDP-mannose + Dolichyl phosphate <=> GDP + Dolichyl phosphate D-mannose (R01009, EC 2.4.1.83). Catalysed by dolichol-phosphate mannosyltransferase: FGW37_05110, FGW37_10655, FGW37_12445.
  D-Ribose <=> D-Ribose 5-phosphate. ATP + D-Ribose <=> ADP + D-Ribose 5-phosphate (R01051, EC 2.7.1.15). Catalysed by ribokinase: FGW37_27585.
  ADP-ribose <=> D-Ribose 5-phosphate. ADP-ribose + H2O <=> AMP + D-Ribose 5-phosphate (R01054, EC 3.6.1.13, 3.6.1.-). Catalysed by ADP-ribose diphosphatase: FGW37_25050.
